Citric Acid Cycle in Gottschalkia acidurici 9a
Subsystem of EMBL GEMs Gottschalkia acidurici 9a, a genome-scale metabolic model of Gottschalkia acidurici 9a. It holds 9 reactions and 6 genes.
The model file names no subsystems; reactions are grouped by the subsystem or pathway that their identifiers have in BiGG, VMH, KEGG or MetaCyc, so a group may be only a fragment of its pathway.

reaction | equation | compartment | EC | gene rule | PMID
AKGDb: Oxoglutarate dehydrogenase (dihydrolipoamide S-succinyltransferase) | Coenzyme A + S Succinyldihydrolipoamide => Succinyl-CoA + Dihydrolipoamide | cytosol | 2.3.1.61 | - | -
SUCOAS: Succinyl-CoA synthetase (ADP-forming) | ATP + Coenzyme A + Succinate <=> ADP + Phosphate + Succinyl-CoA | cytosol | 6.2.1.5 | - | -
FUM: Fumarase | Fumarate + H2O <=> L-Malate | cytosol | 4.2.1.2 | WP_014966323.1 and WP_014966324.1 | -
MDH: Malate dehydrogenase | L-Malate + Nicotinamide adenine dinucleotide <=> H+ + Nicotinamide adenine dinucleotide - reduced + Oxaloacetate | cytosol | 1.1.1.37 | WP_014966833.1 | -
CS: Citrate synthase | Acetyl-CoA + H2O + Oxaloacetate => Citrate + Coenzyme A + H+ | cytosol | 2.3.3.3 | WP_014967334.1 | -
ACONT: Aconitase | Citrate <=> Isocitrate | cytosol | 4.2.1.3 | WP_014967335.1 | -
ACONTb: Aconitase (half-reaction B, Isocitrate hydro-lyase) | Cis-Aconitate + H2O <=> Isocitrate | cytosol | 4.2.1.3 | WP_014967335.1 | -
ICDHyr: Isocitrate dehydrogenase (NADP) | Isocitrate + Nicotinamide adenine dinucleotide phosphate <=> 2-Oxoglutarate + CO2 + Nicotinamide adenine dinucleotide phosphate - reduced | cytosol | 1.1.1.42 | WP_014968992.1 | -
ACONTa: Aconitase (half-reaction A, Citrate hydro-lyase) | Citrate <=> Cis-Aconitate + H2O | cytosol | 4.2.1.3 | WP_014967335.1 | -

Genes: WP_014967335.1, WP_014967334.1, WP_014966323.1, WP_014966324.1, WP_014968992.1, WP_014966833.1